AGORA2 Escherichia coli O104 H4 str Ec11 4984: Phenylpropanoid biosynthesis
Organism: Escherichia coli O104 H4 str Ec11 4984
4 reactions and 2 genes.

1. Coniferyl aldehyde:NADP oxidoreductase
   Coniferaldehyde + H2O + NADP+ <-> Ferulate + 2 H+ + NADPH  (cytosol)
   Genes: BAE68_RS25650 or WP_000173200.1

2. Coniferyl aldehyde:NAD oxidoreductase
   Coniferaldehyde + H2O + NAD+ <-> Ferulate + 2 H+ + NADH  (cytosol)
   Genes: BAE68_RS25650 or WP_000173200.1

3. sinapoyl aldehyde:NADP oxidoreductase
   H2O + NADP+ + Sinapaldehyde <-> 2 H+ + NADPH + Sinapate  (cytosol)
   Genes: WP_000173200.1 or BAE68_RS25650

4. sinapoyl aldehyde:NAD oxidoreductase
   H2O + NAD+ + Sinapaldehyde <-> 2 H+ + NADH + Sinapate  (cytosol)
   Genes: BAE68_RS25650 or WP_000173200.1

Genes: BAE68_RS25650, WP_000173200.1